Lysine biosynthesis - Hymenobacter sp. DG25B
KEGG pathway hyd00300
Organism: Hymenobacter sp. DG25B (Prokaryotes > Bacteria > Bacteroidota > Hymenobacter)
Genes are placed on KEGG's reference pathway by orthology. The organism may not use every step.
Class: Metabolism > Amino acid metabolism

## Lysine biosynthesis, DAP aminotransferase pathway, aspartate => lysine (module M00527, complete in this genome)
(1) L-Aspartate => 4-Phospho-L-aspartate. ATP + L-Aspartate <=> ADP + 4-Phospho-L-aspartate (R00480, EC 2.7.2.4). Catalysed by aspartate kinase: PK28_09015, PK28_12580.
(2) 4-Phospho-L-aspartate => L-Aspartate 4-semialdehyde. L-Aspartate 4-semialdehyde + Orthophosphate + NADP+ <=> 4-Phospho-L-aspartate + NADPH + H+ (R02291, EC 1.2.1.11). Catalysed by aspartate-semialdehyde dehydrogenase: PK28_16035.
(3) L-Aspartate 4-semialdehyde => (2S,4S)-4-Hydroxy-2,3,4,5-tetrahydrodipicolinate. L-Aspartate 4-semialdehyde + Pyruvate <=> (2S,4S)-4-Hydroxy-2,3,4,5-tetrahydrodipicolinate + H2O (R10147, EC 4.3.3.7). Catalysed by 4-hydroxy-tetrahydrodipicolinate synthase: PK28_09510.
(4) (2S,4S)-4-Hydroxy-2,3,4,5-tetrahydrodipicolinate => 2,3,4,5-Tetrahydrodipicolinate. 2,3,4,5-Tetrahydrodipicolinate + NAD+ + H2O <=> (2S,4S)-4-Hydroxy-2,3,4,5-tetrahydrodipicolinate + NADH + H+ (R04198, EC 1.17.1.8). Catalysed by 4-hydroxy-tetrahydrodipicolinate reductase: PK28_13585. Alternatively: 2,3,4,5-Tetrahydrodipicolinate + NADP+ + H2O <=> (2S,4S)-4-Hydroxy-2,3,4,5-tetrahydrodipicolinate + NADPH + H+ (R04199, EC 1.17.1.8). Catalysed by 4-hydroxy-tetrahydrodipicolinate reductase: PK28_13585.
(5) 2,3,4,5-Tetrahydrodipicolinate <=> LL-2,6-Diaminoheptanedioate. LL-2,6-Diaminoheptanedioate + 2-Oxoglutarate <=> 2,3,4,5-Tetrahydrodipicolinate + L-Glutamate + H2O (R07613, EC 2.6.1.83). Catalysed by LL-diaminopimelate aminotransferase: PK28_01715.
(6) LL-2,6-Diaminoheptanedioate <=> meso-2,6-Diaminoheptanedioate (R02735, EC 5.1.1.7). Catalysed by diaminopimelate epimerase: PK28_15400.
(7) meso-2,6-Diaminoheptanedioate => L-Lysine. meso-2,6-Diaminoheptanedioate <=> L-Lysine + CO2 (R00451, EC 4.1.1.20). Catalysed by diaminopimelate decarboxylase: PK28_12585.

## Lysine biosynthesis, succinyl-DAP pathway, aspartate => lysine (module M00016, partly present)
(1) L-Aspartate => 4-Phospho-L-aspartate. Reaction R00480 (PK28_09015, PK28_12580), as in step 1 of module M00527.
(2) 4-Phospho-L-aspartate => L-Aspartate 4-semialdehyde. Reaction R02291 (PK28_16035), as in step 2 of module M00527.
(3) L-Aspartate 4-semialdehyde => (2S,4S)-4-Hydroxy-2,3,4,5-tetrahydrodipicolinate. Reaction R10147 (PK28_09510), as in step 3 of module M00527.
(4) (2S,4S)-4-Hydroxy-2,3,4,5-tetrahydrodipicolinate => 2,3,4,5-Tetrahydrodipicolinate. Reaction R04198 (PK28_13585), as in step 4 of module M00527. Alternatively: Reaction R04199 (PK28_13585), as in step 4 of module M00527.
(5) 2,3,4,5-Tetrahydrodipicolinate => N-Succinyl-2-L-amino-6-oxoheptanedioate. Succinyl-CoA + 2,3,4,5-Tetrahydrodipicolinate + H2O <=> CoA + N-Succinyl-2-L-amino-6-oxoheptanedioate (R04365, EC 2.3.1.117). Catalysed by 2,3,4,5-tetrahydropyridine-2,6-dicarboxylate N-succinyltransferase: PK28_09755.
(6) N-Succinyl-2-L-amino-6-oxoheptanedioate <=> N-Succinyl-LL-2,6-diaminoheptanedioate. N-Succinyl-LL-2,6-diaminoheptanedioate + 2-Oxoglutarate <=> N-Succinyl-2-L-amino-6-oxoheptanedioate + L-Glutamate (R04475, EC 2.6.1.17). Catalysed by acetylornithine/N-succinyldiaminopimelate aminotransferase: PK28_05290.
(7) N-Succinyl-LL-2,6-diaminoheptanedioate => LL-2,6-Diaminoheptanedioate. Reaction R02734. No gene is listed for this step.
(8) LL-2,6-Diaminoheptanedioate <=> meso-2,6-Diaminoheptanedioate. Reaction R02735 (PK28_15400), as in step 6 of module M00527.
(9) meso-2,6-Diaminoheptanedioate => L-Lysine. Reaction R00451 (PK28_12585), as in step 7 of module M00527.

## Further reactions
  meso-2,6-Diaminoheptanedioate => UDP-N-acetylmuramoyl-L-alanyl-gamma-D-glutamyl-meso-2,6-diaminopimelate. ATP + UDP-N-acetylmuramoyl-L-alanyl-D-glutamate + meso-2,6-Diaminoheptanedioate <=> ADP + Orthophosphate + UDP-N-acetylmuramoyl-L-alanyl-gamma-D-glutamyl-meso-2,6-diaminopimelate (R02788, EC 6.3.2.13). Catalysed by UDP-N-acetylmuramoyl-L-alanyl-D-glutamate--2,6-diaminopimelate ligase: PK28_06880.
  UDP-N-acetylmuramoyl-L-alanyl-gamma-D-glutamyl-meso-2,6-diaminopimelate => UDP-N-acetylmuramoyl-L-alanyl-D-glutamyl-6-carboxy-L-lysyl-D-alanyl-D-alanine. ATP + UDP-N-acetylmuramoyl-L-alanyl-gamma-D-glutamyl-meso-2,6-diaminopimelate + D-Alanyl-D-alanine <=> ADP + Orthophosphate + UDP-N-acetylmuramoyl-L-alanyl-D-glutamyl-6-carboxy-L-lysyl-D-alanyl-D-alanine (R04617, EC 6.3.2.10). Catalysed by Alr-MurF fusion protein: PK28_03585; UDP-N-acetylmuramoyl-tripeptide--D-alanyl-D-alanine ligase: PK28_16530.
  L-Homoserine <=> L-Aspartate 4-semialdehyde. L-Homoserine + NAD+ <=> L-Aspartate 4-semialdehyde + NADH + H+ (R01773, EC 1.1.1.3). Catalysed by homoserine dehydrogenase: PK28_16100.
  L-Homoserine <=> L-Aspartate 4-semialdehyde. L-Homoserine + NADP+ <=> L-Aspartate 4-semialdehyde + NADPH + H+ (R01775, EC 1.1.1.3). Catalysed by homoserine dehydrogenase: PK28_16100.

## Modules complete in this genome
  Lysine biosynthesis, DAP aminotransferase pathway, aspartate => lysine (M00527)
